Pyruvate metabolism - Haemophilus influenzae 477
KEGG pathway hiw00620
Organism: Haemophilus influenzae 477 (Prokaryotes > Bacteria > other Gammaproteobacteria > Haemophilus)
The steps and any description are KEGG's general ones. This genome's genes are matched to them by orthology.
Class: Metabolism > Carbohydrate metabolism

Pyruvate oxidation, pyruvate => acetyl-CoA (module M00307, complete in this genome)
Step 1: Pyruvate + Thiamin diphosphate => 2-(alpha-Hydroxyethyl)thiamine diphosphate. Pyruvate + Thiamin diphosphate <=> 2-(alpha-Hydroxyethyl)thiamine diphosphate + CO2 (R00014, EC 1.2.4.1). Catalysed by pyruvate dehydrogenase E1 component: aceE (NTHI477_00419).
Step 2: 2-(alpha-Hydroxyethyl)thiamine diphosphate + Enzyme N6-(lipoyl)lysine <=> [Dihydrolipoyllysine-residue acetyltransferase] S-acetyldihydrolipoyllysine + Thiamin diphosphate (R03270, EC 1.2.4.1). Catalysed by pyruvate dehydrogenase E1 component: aceE.
Step 3: [Dihydrolipoyllysine-residue acetyltransferase] S-acetyldihydrolipoyllysine <=> Acetyl-CoA + Enzyme N6-(dihydrolipoyl)lysine. Acetyl-CoA + Enzyme N6-(dihydrolipoyl)lysine <=> CoA + [Dihydrolipoyllysine-residue acetyltransferase] S-acetyldihydrolipoyllysine (R02569, EC 2.3.1.12). Catalysed by pyruvate dehydrogenase E2 component (dihydrolipoyllysine-residue acetyltransferase): aceF (NTHI477_00420).
* Alternative to steps 1-3: Pyruvate => Acetyl-CoA. Pyruvate + CoA + NAD+ <=> Acetyl-CoA + CO2 + NADH + H+ (R00209, EC 1.2.1.104). Catalysed by pyruvate dehydrogenase E1 component: aceE; dihydrolipoyl dehydrogenase: lpdA (NTHI477_00421); pyruvate dehydrogenase E2 component (dihydrolipoyllysine-residue acetyltransferase): aceF.
Step 4: Enzyme N6-(dihydrolipoyl)lysine <=> Enzyme N6-(lipoyl)lysine. Enzyme N6-(dihydrolipoyl)lysine + NAD+ <=> Enzyme N6-(lipoyl)lysine + NADH + H+ (R07618, EC 1.8.1.4). Catalysed by dihydrolipoyl dehydrogenase: lpdA.

Phosphate acetyltransferase-acetate kinase pathway, acetyl-CoA => acetate (module M00579, complete in this genome)
Step 1: Acetyl-CoA <=> Acetyl phosphate. Acetyl-CoA + Orthophosphate <=> CoA + Acetyl phosphate (R00230, EC 2.3.1.8). Catalysed by phosphate acetyltransferase: pta (NTHI477_00535).
Step 2: Acetyl phosphate <=> Acetate. ATP + Acetate <=> ADP + Acetyl phosphate (R00315, EC 2.7.2.1). Catalysed by acetate kinase: ackA (NTHI477_00534).

CAM (Crassulacean acid metabolism), dark (module M00168, complete in this genome)
Step 1: Phosphoenolpyruvate + CO2 => Oxaloacetate. Orthophosphate + Oxaloacetate <=> H2O + Phosphoenolpyruvate + CO2 (R00345, EC 4.1.1.31). Catalysed by phosphoenolpyruvate carboxylase: ppc (NTHI477_00509).
Step 2: Oxaloacetate <=> (S)-Malate. (S)-Malate + NAD+ <=> Oxaloacetate + NADH + H+ (R00342, EC 1.1.1.37). Catalysed by malate dehydrogenase: mdh (NTHI477_00528).

Further reactions
* (S)-Malate <=> Pyruvate + CO2. (S)-Malate + NADP+ <=> Pyruvate + CO2 + NADPH + H+ (R00216, EC 1.1.1.40). Catalysed by malate dehydrogenase (oxaloacetate-decarboxylating)(NADP+): maeB (NTHI477_00407).
* Phosphoenolpyruvate => Pyruvate. ATP + Pyruvate <=> ADP + Phosphoenolpyruvate (R00200, EC 2.7.1.40). Catalysed by pyruvate kinase: pykA (NTHI477_00083).
* Acetyl-CoA + Formate <=> Pyruvate. Acetyl-CoA + Formate <=> CoA + Pyruvate (R00212, EC 2.3.1.54). Catalysed by formate C-acetyltransferase: pflB (NTHI477_01211).
* Acetyl-CoA => Acetoacetyl-CoA. 2 Acetyl-CoA <=> CoA + Acetoacetyl-CoA (R00238, EC 2.3.1.9). Catalysed by acetyl-CoA C-acetyltransferase: thlA (NTHI477_00935).
* Acetyl-CoA => Malonyl-CoA. ATP + Acetyl-CoA + HCO3- <=> ADP + Orthophosphate + Malonyl-CoA (R00742, EC 6.4.1.2). Catalysed by acetyl-CoA carboxylase, biotin carboxylase subunit: accC (NTHI477_00736); acetyl-CoA carboxylase carboxyl transferase subunit alpha: accA (NTHI477_01520); acetyl-CoA carboxylase carboxyl transferase subunit beta: accD (NTHI477_00393); acetyl-CoA carboxylase biotin carboxyl carrier protein: accB (NTHI477_00737).
* Acetyl-CoA => alpha-Isopropylmalate. alpha-Isopropylmalate + CoA <=> Acetyl-CoA + 3-Methyl-2-oxobutanoic acid + H2O (R01213, EC 2.3.3.13). Catalysed by 2-isopropylmalate synthase: leuA (NTHI477_00723).
* Pyruvate <=> (R)-Lactate. (R)-Lactate + Quinone <=> Pyruvate + Hydroquinone (R11591, EC 1.1.5.12). Catalysed by D-lactate dehydrogenase (quinone): dld (NTHI477_00436).
* (R)-Lactate <=> Pyruvate. (R)-Lactate + NAD+ <=> Pyruvate + NADH + H+ (R00704, EC 1.1.1.28). Catalysed by D-lactate dehydrogenase (quinone): dld; D-lactate dehydrogenase: ldhA (NTHI477_01111).
* Oxaloacetate <=> Phosphoenolpyruvate. ATP + Oxaloacetate <=> ADP + Phosphoenolpyruvate + CO2 (R00341, EC 4.1.1.49). Catalysed by phosphoenolpyruvate carboxykinase (ATP): pckA (NTHI477_00895).
* Phosphoenolpyruvate => Pyruvate. Nucleoside triphosphate + Pyruvate <=> NDP + Phosphoenolpyruvate (R02320, EC 2.7.1.40). Catalysed by pyruvate kinase: pykA.
* (S)-Malate <=> Fumarate. (S)-Malate <=> Fumarate + H2O (R01082, EC 4.2.1.2). Catalysed by fumarate hydratase, class II: fumC (NTHI477_00258).
* Fumarate => Succinate. Quinone + Succinate <=> Hydroquinone + Fumarate (R02164, EC 1.3.5.1). Catalysed by succinate dehydrogenase flavoprotein subunit: frdA (NTHI477_00869); succinate dehydrogenase iron-sulfur subunit: frdB (NTHI477_00870); succinate dehydrogenase subunit C: frdC (NTHI477_00871); succinate dehydrogenase subunit D: frdD (NTHI477_00872).
* (S)-Lactate => Pyruvate. (S)-Lactate + 2 Ferricytochrome c <=> Pyruvate + 2 Ferrocytochrome c + 2 H+ (R00196, EC 1.1.2.3). Catalysed by L-lactate dehydrogenase (cytochrome): lldD (NTHI477_01022).
* Ethanol <=> Acetaldehyde. Ethanol + NAD+ <=> Acetaldehyde + NADH + H+ (R00754, EC 1.1.1.1). Catalysed by S-(hydroxymethyl)glutathione dehydrogenase / alcohol dehydrogenase: frmA (NTHI477_01216).
* (R)-S-Lactoylglutathione => (R)-Lactate. (R)-S-Lactoylglutathione + H2O <=> Glutathione + (R)-Lactate (R01736, EC 3.1.2.6). Catalysed by hydroxyacylglutathione hydrolase: gloB (NTHI477_00385), NTHI477_00448.
* (R)-S-Lactoylglutathione <=> Methylglyoxal. (R)-S-Lactoylglutathione <=> Glutathione + Methylglyoxal (R02530, EC 4.4.1.5). Catalysed by lactoylglutathione lyase: gloA (NTHI477_01367).

Compounds on the reference map, across all species
Pyruvate; Acetyl-CoA; Acetate; Oxaloacetate; Succinate; Formate; Thiamin diphosphate; Phosphoenolpyruvate; Malonyl-CoA; Acetaldehyde; Fumarate; (S)-Malate; (S)-Lactate; Acetyl phosphate; (R)-Lactate; Acetoacetyl-CoA; (S)-Lactaldehyde; Ethanol; Methylglyoxal; (R)-Lactaldehyde; (R)-2-Hydroxybutane-1,2,4-tricarboxylate; (R)-2-Ethylmalate; alpha-Isopropylmalate; Acetylenedicarboxylate; (R)-S-Lactoylglutathione; 2-Hydroxyethylenedicarboxylate; 2-(alpha-Hydroxyethyl)thiamine diphosphate; Acetyl adenylate; 2-Propylmalate; Enzyme N6-(lipoyl)lysine; Enzyme N6-(dihydrolipoyl)lysine; [Dihydrolipoyllysine-residue acetyltransferase] S-acetyldihydrolipoyllysine

Modules complete in this genome
* Phosphate acetyltransferase-acetate kinase pathway, acetyl-CoA => acetate (M00579)
* CAM (Crassulacean acid metabolism), dark (M00168)
* Pyruvate oxidation, pyruvate => acetyl-CoA (M00307)

Related pathways
* Glycolysis / Gluconeogenesis; Citrate cycle (TCA cycle); Fatty acid biosynthesis; Alanine, aspartate and glutamate metabolism; Glycine, serine and threonine metabolism; Valine, leucine and isoleucine biosynthesis; Lysine biosynthesis; Glyoxylate and dicarboxylate metabolism; Propanoate metabolism; Butanoate metabolism; Nicotinate and nicotinamide metabolism
